Psychrobacter_cryohalolentis_S24_bc20_testmultiplegenomes (TheMEMOLab/SalmonMicrobialGenomeAtlas_SMGA): ROS detoxification
Organism: Psychrobacter cryohalolentis
3 reactions and 5 genes.

1. Superoxide Dismutase (SPODM), EC 1.15.1.1
   2 proton + 2 superoxide → Hydrogen peroxide + O2  (cytosol)
   Genes: Psychrobacter_cryohalolentis_S24_bc20__testmultiplegenomes.RAST.CDS.2064 or Psychrobacter_cryohalolentis_S24_bc20__testmultiplegenomes.RAST.CDS.2417

2. hydrogen peroxide reductase (thioredoxin) (THIORDXi), EC 1.11.1.15, 1.11.1.16
   Hydrogen peroxide + Reduced thioredoxin → 2 Water + Oxidized thioredoxin  (cytosol)
   Genes: Psychrobacter_cryohalolentis_S24_bc20__testmultiplegenomes.RAST.CDS.843

3. Hydrogen-Peroxide:Hydrogen-Peroxide Oxidoreductase Ec:1.11.1.6 (r0010)
   2 Hydrogen peroxide → 2 Water + O2  (cytosol)
   Genes: Psychrobacter_cryohalolentis_S24_bc20__testmultiplegenomes.RAST.CDS.2171 or Psychrobacter_cryohalolentis_S24_bc20__testmultiplegenomes.RAST.CDS.626

Genes: Psychrobacter_cryohalolentis_S24_bc20__testmultiplegenomes.RAST.CDS.2064, Psychrobacter_cryohalolentis_S24_bc20__testmultiplegenomes.RAST.CDS.2417, Psychrobacter_cryohalolentis_S24_bc20__testmultiplegenomes.RAST.CDS.843, Psychrobacter_cryohalolentis_S24_bc20__testmultiplegenomes.RAST.CDS.2171, Psychrobacter_cryohalolentis_S24_bc20__testmultiplegenomes.RAST.CDS.626